A KEGG organism pathway
Organism: Marinobacter adhaerens (Prokaryotes > Bacteria > other Gammaproteobacteria > Marinobacter) (part 2 of 2)
Genes are placed on KEGG's reference pathway by orthology. The organism may not use every step.

[Further reactions]
* Pyruvate <=> Acetyl-CoA. Pyruvate + CoA + NAD+ <=> Acetyl-CoA + CO2 + NADH + H+ (R00209, EC 1.2.1.104). Catalysed by pyruvate dehydrogenase E1 component: HP15_3046; dihydrolipoyl dehydrogenase: lpdG (HP15_1523), HP15_1657, HP15_3255, lpdG (HP15_65); pyruvate dehydrogenase E2 component (dihydrolipoyllysine-residue acetyltransferase): HP15_3045.
* Succinate semialdehyde <=> Succinate. Succinate semialdehyde + NAD+ + H2O <=> Succinate + NADH + H+ (R00713, EC 1.2.1.16). Catalysed by succinate-semialdehyde dehydrogenase / glutarate-semialdehyde dehydrogenase: HP15_2020, HP15_3404.
* Succinate semialdehyde <=> Succinate. Succinate semialdehyde + NADP+ + H2O <=> Succinate + NADPH + H+ (R00714, EC 1.2.1.16, 1.2.1.79). Catalysed by succinate-semialdehyde dehydrogenase / glutarate-semialdehyde dehydrogenase: HP15_2020, HP15_3404.
* (S)-3-Hydroxybutanoyl-CoA <=> Acetoacetyl-CoA. (S)-3-Hydroxybutanoyl-CoA + NADP+ <=> Acetoacetyl-CoA + NADPH + H+ (R01976, EC 1.1.1.157). Catalysed by 3-hydroxybutyryl-CoA dehydrogenase: paaH, mmgB.
* L-Glutamate <=> L-Glutamine. 2 L-Glutamate + NADP+ <=> L-Glutamine + 2-Oxoglutarate + NADPH + H+ (R00114, EC 1.4.1.13). Catalysed by glutamate synthase (NADPH) large chain: HP15_482; glutamate synthase (NADPH) small chain: HP15_483.
* L-Glutamate <=> 2-Oxoglutarate. L-Glutamate + NAD+ + H2O <=> 2-Oxoglutarate + Ammonia + NADH + H+ (R00243, EC 1.4.1.2). Catalysed by glutamate dehydrogenase: HP15_2269, HP15_2689.
* 2-Oxoglutarate <=> Succinyl-CoA. 2-Oxoglutarate + CoA + NAD+ <=> Succinyl-CoA + CO2 + NADH + H+ (R08549, EC 1.2.1.105). Catalysed by 2-oxoglutarate dehydrogenase E1 component: HP15_1521; dihydrolipoyl dehydrogenase: lpdG, HP15_1657, HP15_3255; 2-oxoglutarate dehydrogenase E2 component (dihydrolipoamide succinyltransferase): HP15_1522.
* L-Glutamate <=> 4-Aminobutanoate. L-Glutamate <=> 4-Aminobutanoate + CO2 (R00261, EC 4.1.1.15). Catalysed by glutamate decarboxylase: HP15_3342.
* 4-Aminobutanoate <=> Succinate semialdehyde. 4-Aminobutanoate + 2-Oxoglutarate <=> Succinate semialdehyde + L-Glutamate (R01648, EC 2.6.1.19). Catalysed by 4-aminobutyrate aminotransferase / (S)-3-amino-2-methylpropionate transaminase / 5-aminovalerate transaminase: gabT.
* L-Glutamate <=> L-Glutamyl-tRNA(Glu). tRNA(Glu) + L-Glutamate + ATP <=> L-Glutamyl-tRNA(Glu) + Diphosphate + AMP (R05578, EC 6.1.1.17). Catalysed by glutamyl-tRNA synthetase: gltX (HP15_2236).
* L-Glutamyl-tRNA(Glu) <=> (S)-4-Amino-5-oxopentanoate. L-Glutamyl-tRNA(Glu) + NADPH + H+ <=> (S)-4-Amino-5-oxopentanoate + tRNA(Glu) + NADP+ (R04109, EC 1.2.1.70). Catalysed by glutamyl-tRNA reductase: hemA (HP15_711).
* (S)-4-Amino-5-oxopentanoate <=> 5-Aminolevulinate. 5-Aminolevulinate <=> (S)-4-Amino-5-oxopentanoate (R02272, EC 5.4.3.8). Catalysed by glutamate-1-semialdehyde 2,1-aminomutase: hemL (HP15_347).
* 5-Aminolevulinate <=> Porphobilinogen. 2 5-Aminolevulinate <=> Porphobilinogen + 2 H2O (R00036, EC 4.2.1.24). Catalysed by porphobilinogen synthase: hemB (HP15_3335).
* Porphobilinogen <=> Hydroxymethylbilane. 4 Porphobilinogen + H2O <=> Hydroxymethylbilane + 4 Ammonia (R00084, EC 2.5.1.61). Catalysed by hydroxymethylbilane synthase: hemC (HP15_240).
* Hydroxymethylbilane <=> Uroporphyrinogen III. Hydroxymethylbilane <=> Uroporphyrinogen III + H2O (R03165, EC 4.2.1.75). Catalysed by uroporphyrinogen-III synthase: hemD (HP15_239).
* Uroporphyrinogen III <=> Precorrin 2. 2 S-Adenosyl-L-methionine + Uroporphyrinogen III <=> 2 S-Adenosyl-L-homocysteine + Precorrin 2 (R03194, EC 2.1.1.107). Catalysed by uroporphyrin-III C-methyltransferase: cysG (HP15_1815); uroporphyrin-III C-methyltransferase: HP15_238.
* Isocitrate <=> Glyoxylate. Isocitrate <=> Succinate + Glyoxylate (R00479, EC 4.1.3.1). Catalysed by isocitrate/methylisocitrate lyase: HP15_3234.
* 3-Phospho-D-glycerate <=> 3-Phosphonooxypyruvate. 3-Phospho-D-glycerate + NAD+ <=> 3-Phosphonooxypyruvate + NADH + H+ (R01513, EC 1.1.1.95). Catalysed by D-3-phosphoglycerate dehydrogenase / 2-oxoglutarate reductase: serA (HP15_2554).
* D-Glyceraldehyde 3-phosphate <=> 3-Phospho-D-glycerate. D-Glyceraldehyde 3-phosphate + NADP+ + H2O <=> 3-Phospho-D-glycerate + NADPH + H+ (R01058, EC 1.2.1.9). Catalysed by glyceraldehyde-3-phosphate dehydrogenase (NADP+): HP15_2154.
* Glycerone phosphate <=> Methylglyoxal. Glycerone phosphate <=> Methylglyoxal + Orthophosphate (R01016, EC 4.2.3.3). Catalysed by methylglyoxal synthase: mgsA (HP15_3451).
* D-Fructose 6-phosphate <=> D-Fructose 1,6-bisphosphate. Diphosphate + D-Fructose 6-phosphate <=> Orthophosphate + D-Fructose 1,6-bisphosphate (R00764, EC 2.7.1.90). Catalysed by ATP-dependent phosphofructokinase / diphosphate-dependent phosphofructokinase: HP15_615.
* D-Ribose 5-phosphate <=> 5-Phospho-alpha-D-ribose 1-diphosphate. ATP + D-Ribose 5-phosphate <=> AMP + 5-Phospho-alpha-D-ribose 1-diphosphate (R01049, EC 2.7.6.1). Catalysed by ribose-phosphate pyrophosphokinase: prs (HP15_707).
* Glutaconyl-1-CoA <=> Crotonoyl-CoA. Glutaconyl-1-CoA <=> Crotonoyl-CoA + CO2 (R03028, EC 1.3.8.6, 7.2.4.5). Catalysed by carboxybiotin decarboxylase: HP15_1332.
* L-Serine <=> O-Acetyl-L-serine. L-Serine + Acetyl-CoA <=> O-Acetyl-L-serine + CoA (R00586, EC 2.3.1.30). Catalysed by serine O-acetyltransferase: HP15_1485.
* Hydrogen sulfide + O-Acetyl-L-serine <=> Acetate + L-Cysteine. O-Acetyl-L-serine + Hydrogen sulfide <=> L-Cysteine + Acetate (R00897, EC 2.5.1.47). Catalysed by cysteine synthase: cysK (HP15_3453).
* L-Serine <=> 5,10-Methylenetetrahydromethanopterin. L-Serine + 5,6,7,8-Tetrahydromethanopterin <=> 5,10-Methylenetetrahydromethanopterin + Glycine + H2O (R09099, EC 2.1.2.1). Catalysed by glycine hydroxymethyltransferase: HP15_489.
* 2-Phospho-D-glycerate <=> 3-Phospho-D-glycerate (R01518, EC 5.4.2.12). Catalysed by 2,3-bisphosphoglycerate-independent phosphoglycerate mutase: HP15_3005.
* alpha-D-Glucose 6-phosphate <=> beta-D-Fructose 6-phosphate (R02740, EC 5.3.1.9). Catalysed by glucose-6-phosphate isomerase: pgi.
* Toluate <=> cis-1,2-Dihydroxy-4-methylcyclohexa-3,5-diene-1-carboxylate. Toluate + Oxygen + NADPH + H+ <=> cis-1,2-Dihydroxy-4-methylcyclohexa-3,5-diene-1-carboxylate + NADP+ (R05291, EC 1.14.12.-). Catalysed by benzoate/toluate 1,2-dioxygenase subunit alpha: HP15_1106; benzoate/toluate 1,2-dioxygenase reductase component: HP15_1107.
* cis-1,2-Dihydroxy-4-methylcyclohexa-3,5-diene-1-carboxylate <=> 4-Methylcatechol. cis-1,2-Dihydroxy-4-methylcyclohexa-3,5-diene-1-carboxylate + NADP+ <=> 4-Methylcatechol + CO2 + NADPH + H+ (R05293, EC 1.3.1.67). Catalysed by dihydroxycyclohexadiene carboxylate dehydrogenase: HP15_1108.
* 4-Hydroxybenzoate <=> Phenol. 4-Hydroxybenzoate <=> Phenol + CO2 (R01238, EC 4.1.1.61). Catalysed by flavin prenyltransferase: HP15_617.
* Formate <=> CO2. Formate + NAD+ <=> H+ + CO2 + NADH (R00519, EC 1.17.1.9). Catalysed by formate dehydrogenase major subunit: HP15_1574, HP15_4120, HP15_4174; formate dehydrogenase iron-sulfur subunit: HP15_4119, HP15_4173; formate dehydrogenase subunit gamma: HP15_4118, HP15_4172; formate dehydrogenase beta subunit: HP15_1573.
* Benzoate <=> (1R,6S)-1,6-Dihydroxycyclohexa-2,4-diene-1-carboxylate. Benzoate + NADPH + H+ + Oxygen <=> (1R,6S)-1,6-Dihydroxycyclohexa-2,4-diene-1-carboxylate + NADP+ (R05622, EC 1.14.12.10). Catalysed by benzoate/toluate 1,2-dioxygenase subunit alpha: HP15_1106; benzoate/toluate 1,2-dioxygenase reductase component: HP15_1107.
* 2,3-Dihydroxytoluene <=> 2-Hydroxy-6-keto-2,4-heptadienoate. 2,3-Dihydroxytoluene + Oxygen <=> 2-Hydroxy-6-keto-2,4-heptadienoate (R04089, EC 1.13.11.2). Catalysed by catechol 2,3-dioxygenase: HP15_1110, HP15_4031.
* S-(Hydroxymethyl)glutathione <=> S-Formylglutathione. S-(Hydroxymethyl)glutathione + NAD+ <=> S-Formylglutathione + NADH + H+ (R06983, EC 1.1.1.284). Catalysed by S-(hydroxymethyl)glutathione dehydrogenase / alcohol dehydrogenase: HP15_4017.
* S-Formylglutathione <=> Formate. S-Formylglutathione + H2O <=> Formate + Glutathione (R00527, EC 3.1.2.12). Catalysed by S-formylglutathione hydrolase: HP15_3909.
* Toluene <=> o-Cresol. Toluene + Oxygen + NADH + H+ <=> o-Cresol + NAD+ + H2O (R03560, EC 1.14.13.243). Catalysed by phenol/toluene 2-monooxygenase (NADH) P3/A3: HP15_4027; phenol/toluene 2-monooxygenase (NADH) P1/A1: HP15_4025; phenol/toluene 2-monooxygenase (NADH) P2/A2: HP15_4026; phenol/toluene 2-monooxygenase (NADH) P4/A4: HP15_4028; phenol/toluene 2-monooxygenase (NADH) P5/A5: HP15_4029; phenol/toluene 2-monooxygenase (NADH) P0/A0: HP15_4024.
* o-Cresol <=> 2,3-Dihydroxytoluene. o-Cresol + Oxygen + NADH + H+ <=> 2,3-Dihydroxytoluene + NAD+ + H2O (R03608, EC 1.14.13.243). Catalysed by phenol/toluene 2-monooxygenase (NADH) P3/A3: HP15_4027; phenol/toluene 2-monooxygenase (NADH) P1/A1: HP15_4025; phenol/toluene 2-monooxygenase (NADH) P2/A2: HP15_4026; phenol/toluene 2-monooxygenase (NADH) P4/A4: HP15_4028; phenol/toluene 2-monooxygenase (NADH) P5/A5: HP15_4029; phenol/toluene 2-monooxygenase (NADH) P0/A0: HP15_4024.
* L-Aspartate 4-semialdehyde <=> (2S,4S)-4-Hydroxy-2,3,4,5-tetrahydrodipicolinate. L-Aspartate 4-semialdehyde + Pyruvate <=> (2S,4S)-4-Hydroxy-2,3,4,5-tetrahydrodipicolinate + H2O (R10147, EC 4.3.3.7). Catalysed by 4-hydroxy-tetrahydrodipicolinate synthase: dapA (HP15_2027).
* Ectoine <=> 5-Hydroxyectoine. Ectoine + 2-Oxoglutarate + Oxygen <=> 5-Hydroxyectoine + Succinate + CO2 (R08050, EC 1.14.11.55). Catalysed by ectoine hydroxylase: HP15_3697.
* Pimeloyl-CoA <=> 6-Carboxyhex-2-enoyl-CoA. Pimeloyl-CoA + NAD+ <=> 6-Carboxyhex-2-enoyl-CoA + NADH + H+ (R05311, EC 1.3.1.62). Catalysed by pimeloyl-CoA dehydrogenase large subunit: HP15_3929; pimeloyl-CoA dehydrogenase small subunit: HP15_3928.
* 3-Hydroxypimeloyl-CoA <=> 3-Oxopimeloyl-CoA. 3-Hydroxypimeloyl-CoA + NAD+ <=> 3-Oxopimeloyl-CoA + NADH + H+ (R05305, EC 1.1.1.35). Catalysed by 3-hydroxyacyl-CoA dehydrogenase / enoyl-CoA hydratase / 3-hydroxybutyryl-CoA epimerase: fadJ; 3-hydroxyacyl-CoA dehydrogenase / enoyl-CoA hydratase / 3-hydroxybutyryl-CoA epimerase / enoyl-CoA isomerase: HP15_1512; 3-hydroxyacyl-CoA dehydrogenase: HP15_3941.
* 3-Oxopimeloyl-CoA <=> Glutaryl-CoA. 3-Oxopimeloyl-CoA + CoA <=> Glutaryl-CoA + Acetyl-CoA (R05586, EC 2.3.1.16). Catalysed by acetyl-CoA acyltransferase: HP15_1513, HP15_49.
* Urea <=> HCO3- + Ammonia. Urea + 2 H2O <=> HCO3- + 2 Ammonia (R13420, EC 3.5.1.5). Catalysed by urease subunit alpha: ureC (HP15_2873); urease subunit beta: ureB (HP15_2874); urease subunit gamma: HP15_2875.
* Ammonia <=> L-Glutamine. ATP + L-Glutamate + Ammonia <=> ADP + Orthophosphate + L-Glutamine (R00253, EC 6.3.1.2). Catalysed by glutamine synthetase: HP15_3156, HP15_428, HP15_942.
* Acrylic acid <=> Acrylamide. Acrylic acid + Ammonia <=> Acrylamide + H2O (R05551, EC 3.5.1.4). Catalysed by amidase: nylA (HP15_1023), HP15_2343, HP15_3653, HP15_3893.
* 3'-Phosphoadenylyl sulfate <=> Adenylyl sulfate. 3'-Phosphoadenylyl sulfate + H2O <=> Adenylyl sulfate + Orthophosphate (R00508, EC 3.1.3.7). Catalysed by 3'(2'), 5'-bisphosphate nucleotidase: HP15_2405.
* Sulfite <=> Sulfate. Sulfite + Oxygen + H2O <=> Sulfate + Hydrogen peroxide (R00533, EC 1.8.3.1). Catalysed by sulfite oxidase: HP15_3125.
* O-Succinyl-L-homoserine + Hydrogen sulfide <=> L-Homocysteine + Succinate (R01288, EC 2.5.1.-). Catalysed by O-succinylhomoserine sulfhydrylase: HP15_1820.
* Hydrogen sulfide <=> Polysulfide. n Hydrogen sulfide + n Quinone <=> Polysulfide + n Hydroquinone (R10152, EC 1.8.5.4). Catalysed by sulfide:quinone oxidoreductase: HP15_3731.
* Thiosulfate <=> Sulfite. Thiosulfate + Cyanide ion <=> Sulfite + Thiocyanate (R01931, EC 2.8.1.1). Catalysed by thiosulfate/3-mercaptopyruvate sulfurtransferase: HP15_3958; thiosulfate sulfurtransferase: HP15_2814.
* Carbamoyl phosphate <=> Ammonia + CO2. ATP + Ammonia + HCO3- <=> ADP + Carbamoyl phosphate + H2O (R00150, EC 2.7.2.2). Catalysed by carbamate kinase: arcC (HP15_3988).
* D-Glucose 1-phosphate <=> UDP-glucose. UTP + D-Glucose 1-phosphate <=> Diphosphate + UDP-glucose (R00289, EC 2.7.7.9). Catalysed by UTP--glucose-1-phosphate uridylyltransferase: galU (HP15_1935).
* UDP-glucose <=> UDP-glucuronate. UDP-glucose + H2O + 2 NAD+ <=> UDP-glucuronate + 2 NADH + 2 H+ (R00286, EC 1.1.1.22). Catalysed by UDPglucose 6-dehydrogenase: udg (HP15_2047), ugd (HP15_2385).
* O-Phospho-L-serine <=> L-Serine. O-Phospho-L-serine + H2O <=> L-Serine + Orthophosphate (R00582, EC 3.1.3.3). Catalysed by phosphoserine phosphatase: HP15_2518; phosphoserine / homoserine phosphotransferase: HP15_1852.
* Ethanol <=> Acetaldehyde. Ethanol + NADP+ <=> Acetaldehyde + NADPH + H+ (R00746, EC 1.1.1.2). Catalysed by alcohol dehydrogenase (NADP+): HP15_1034.
* Ethanol <=> Acetaldehyde. Ethanol + NAD+ <=> Acetaldehyde + NADH + H+ (R00754, EC 1.1.1.1). Catalysed by alcohol dehydrogenase: HP15_1388; S-(hydroxymethyl)glutathione dehydrogenase / alcohol dehydrogenase: HP15_4017.
* D-Fructose 1-phosphate <=> Glycerone phosphate. D-Fructose 1-phosphate <=> Glycerone phosphate + D-Glyceraldehyde (R02568, EC 4.1.2.13). Catalysed by fructose-bisphosphate aldolase, class I: aldOB; fructose-bisphosphate aldolase, class II: HP15_2910.
* beta-D-Glucose <=> beta-D-Glucose 6-phosphate. ATP + beta-D-Glucose <=> ADP + beta-D-Glucose 6-phosphate (R01600, EC 2.7.1.2). Catalysed by glucokinase: glk (HP15_2173).
* alpha-D-Glucose <=> alpha-D-Glucose 6-phosphate. ATP + alpha-D-Glucose <=> ADP + alpha-D-Glucose 6-phosphate (R01786, EC 2.7.1.2). Catalysed by glucokinase: glk.
* D-Glucose 1-phosphate <=> alpha-D-Glucose 6-phosphate (R00959, EC 5.4.2.2). Catalysed by phosphomannomutase / phosphoglucomutase: algC (HP15_3318).
* Butanal <=> Butanoyl-CoA. Butanal + CoA + NAD+ <=> Butanoyl-CoA + NADH + H+ (R01172, EC 1.2.1.10). Catalysed by acetaldehyde dehydrogenase: mhpF.
* Benzoyl phosphate <=> Benzoate. Benzoyl phosphate + H2O <=> Benzoate + Orthophosphate (R01421, EC 3.6.1.7). Catalysed by acylphosphatase: acyP (HP15_1557).
* Pyridoxamine <=> Pyridoxal. Pyridoxamine + H2O + Oxygen <=> Pyridoxal + Ammonia + Hydrogen peroxide (R01710, EC 1.4.3.5). Catalysed by pyridoxamine 5'-phosphate oxidase: HP15_3862.
* Pyridoxine <=> Pyridoxal. Pyridoxine + Oxygen <=> Pyridoxal + Hydrogen peroxide (R01711, EC 1.4.3.5). Catalysed by pyridoxamine 5'-phosphate oxidase: HP15_3862.
* L-Homoserine <=> O-Phospho-L-homoserine. ATP + L-Homoserine <=> ADP + O-Phospho-L-homoserine (R01771, EC 2.7.1.39). Catalysed by phosphoserine / homoserine phosphotransferase: HP15_1852.
* O-Phospho-L-homoserine <=> L-Threonine. O-Phospho-L-homoserine + H2O <=> L-Threonine + Orthophosphate (R01466, EC 4.2.3.1). Catalysed by threonine synthase: thrC (HP15_765).
* L-Threonine <=> Glycine. L-Threonine <=> Glycine + Acetaldehyde (R00751, EC 4.1.2.48). Catalysed by threonine aldolase: ltaE (HP15_2715), ltaA (HP15_2794).
* L-Homoserine <=> L-Aspartate 4-semialdehyde. L-Homoserine + NAD+ <=> L-Aspartate 4-semialdehyde + NADH + H+ (R01773, EC 1.1.1.3). Catalysed by homoserine dehydrogenase: hom (HP15_764).
* L-Homoserine <=> L-Aspartate 4-semialdehyde. L-Homoserine + NADP+ <=> L-Aspartate 4-semialdehyde + NADPH + H+ (R01775, EC 1.1.1.3). Catalysed by homoserine dehydrogenase: hom.
* L-Homoserine <=> O-Succinyl-L-homoserine. Succinyl-CoA + L-Homoserine <=> CoA + O-Succinyl-L-homoserine (R01777, EC 2.3.1.46). Catalysed by homoserine O-acetyltransferase/O-succinyltransferase: metX (HP15_284), metX (HP15_3157).
* (S)-Lactate <=> Pyruvate. (S)-Lactate + NAD+ <=> Pyruvate + NADH + H+ (R00703, EC 1.1.1.27). Catalysed by L-lactate dehydrogenase: HP15_2710.
* (4R,7R)-4-Isopropenyl-7-methyl-2-oxo-oxepanone <=> (3R)-6-Hydroxy-3-isopropenyl-heptanoate. (4R,7R)-4-Isopropenyl-7-methyl-2-oxo-oxepanone + H2O <=> (3R)-6-Hydroxy-3-isopropenyl-heptanoate (R06390, EC 3.1.1.83). Catalysed by epsilon-lactone hydrolase: HP15_2557, HP15_877.
* epsilon-Caprolactone <=> 6-Hydroxyhexanoic acid. epsilon-Caprolactone + H2O <=> 6-Hydroxyhexanoic acid (R03751, EC 3.1.1.83). Catalysed by epsilon-lactone hydrolase: HP15_2557, HP15_877.
* N-Succinyl-LL-2,6-diaminoheptanedioate <=> LL-2,6-Diaminoheptanedioate. N-Succinyl-LL-2,6-diaminoheptanedioate + H2O <=> Succinate + LL-2,6-Diaminoheptanedioate (R02734, EC 3.5.1.18). Catalysed by succinyl-diaminopimelate desuccinylase: dapE (HP15_1159).
* LL-2,6-Diaminoheptanedioate <=> meso-2,6-Diaminoheptanedioate (R02735, EC 5.1.1.7). Catalysed by diaminopimelate epimerase: dapF (HP15_248).
* meso-2,6-Diaminoheptanedioate <=> L-Lysine. meso-2,6-Diaminoheptanedioate <=> L-Lysine + CO2 (R00451, EC 4.1.1.20). Catalysed by diaminopimelate decarboxylase: lysA (HP15_247).
* D-Fructose <=> D-Fructose 1-phosphate. Protein N(pi)-phospho-L-histidine + D-Fructose <=> Protein histidine + D-Fructose 1-phosphate (R03232, EC 2.7.1.202). Catalysed by fructose PTS system EIIBC or EIIC component: HP15_3725.
* Geranoyl-CoA <=> 3-(4-Methylpent-3-en-1-yl)pent-2-enedioyl-CoA. ATP + Geranoyl-CoA + HCO3- <=> ADP + Orthophosphate + 3-(4-Methylpent-3-en-1-yl)pent-2-enedioyl-CoA (R03494, EC 6.4.1.5). Catalysed by geranyl-CoA carboxylase alpha subunit: HP15_2542; geranyl-CoA carboxylase beta subunit: HP15_2538.
* 3-(4-Methylpent-3-en-1-yl)pent-2-enedioyl-CoA <=> 3-Hydroxy-3-(4-methylpent-3-en-1-yl)glutaryl-CoA. 3-Hydroxy-3-(4-methylpent-3-en-1-yl)glutaryl-CoA <=> 3-(4-Methylpent-3-en-1-yl)pent-2-enedioyl-CoA + H2O (R03493, EC 4.2.1.57). Catalysed by isohexenylglutaconyl-CoA hydratase: HP15_2541.
* 3-Hydroxy-3-(4-methylpent-3-en-1-yl)glutaryl-CoA <=> 7-Methyl-3-oxo-6-octenoyl-CoA. 3-Hydroxy-3-(4-methylpent-3-en-1-yl)glutaryl-CoA <=> 7-Methyl-3-oxo-6-octenoyl-CoA + Acetate (R08090, EC 4.1.3.4). Catalysed by hydroxymethylglutaryl-CoA lyase: HP15_1001, hmgcl (HP15_2608), HP15_4178.
* 7-Methyl-3-oxo-6-octenoyl-CoA <=> 5-Methylhex-4-enoyl-CoA + Acetyl-CoA. 7-Methyl-3-oxo-6-octenoyl-CoA + CoA <=> 5-Methylhex-4-enoyl-CoA + Acetyl-CoA (R08091, EC 2.3.1.16). Catalysed by acetyl-CoA acyltransferase: HP15_1513, HP15_49.
* (2E)-5-Methylhexa-2,4-dienoyl-CoA <=> 3-Hydroxy-5-methylhex-4-enoyl-CoA. (2E)-5-Methylhexa-2,4-dienoyl-CoA + H2O <=> 3-Hydroxy-5-methylhex-4-enoyl-CoA (R08093, EC 4.2.1.17). Catalysed by 3-hydroxyacyl-CoA dehydrogenase / enoyl-CoA hydratase / 3-hydroxybutyryl-CoA epimerase: fadJ; 3-hydroxyacyl-CoA dehydrogenase / enoyl-CoA hydratase / 3-hydroxybutyryl-CoA epimerase / enoyl-CoA isomerase: HP15_1512.
* 3-Hydroxy-5-methylhex-4-enoyl-CoA <=> 5-Methyl-3-oxo-4-hexenoyl-CoA. 3-Hydroxy-5-methylhex-4-enoyl-CoA + NAD+ <=> 5-Methyl-3-oxo-4-hexenoyl-CoA + NADH + H+ (R08094, EC 1.1.1.35). Catalysed by 3-hydroxyacyl-CoA dehydrogenase / enoyl-CoA hydratase / 3-hydroxybutyryl-CoA epimerase: fadJ; 3-hydroxyacyl-CoA dehydrogenase / enoyl-CoA hydratase / 3-hydroxybutyryl-CoA epimerase / enoyl-CoA isomerase: HP15_1512.
* 5-Methyl-3-oxo-4-hexenoyl-CoA <=> 3-Methylcrotonyl-CoA. 5-Methyl-3-oxo-4-hexenoyl-CoA + CoA <=> 3-Methylcrotonyl-CoA + Acetyl-CoA (R08095, EC 2.3.1.16). Catalysed by acetyl-CoA acyltransferase: HP15_1513, HP15_49.
* O-Phospho-L-serine <=> 3-Phosphonooxypyruvate. O-Phospho-L-serine + 2-Oxoglutarate <=> 3-Phosphonooxypyruvate + L-Glutamate (R04173, EC 2.6.1.52). Catalysed by phosphoserine aminotransferase: HP15_1361.
* 2,3,4,5-Tetrahydrodipicolinate <=> (2S,4S)-4-Hydroxy-2,3,4,5-tetrahydrodipicolinate. 2,3,4,5-Tetrahydrodipicolinate + NAD+ + H2O <=> (2S,4S)-4-Hydroxy-2,3,4,5-tetrahydrodipicolinate + NADH + H+ (R04198, EC 1.17.1.8). Catalysed by 4-hydroxy-tetrahydrodipicolinate reductase: dapB (HP15_3079).
* 2,3,4,5-Tetrahydrodipicolinate <=> (2S,4S)-4-Hydroxy-2,3,4,5-tetrahydrodipicolinate. 2,3,4,5-Tetrahydrodipicolinate + NADP+ + H2O <=> (2S,4S)-4-Hydroxy-2,3,4,5-tetrahydrodipicolinate + NADPH + H+ (R04199, EC 1.17.1.8). Catalysed by 4-hydroxy-tetrahydrodipicolinate reductase: dapB.
* 2,3,4,5-Tetrahydrodipicolinate <=> N-Succinyl-2-L-amino-6-oxoheptanedioate. Succinyl-CoA + 2,3,4,5-Tetrahydrodipicolinate + H2O <=> CoA + N-Succinyl-2-L-amino-6-oxoheptanedioate (R04365, EC 2.3.1.117). Catalysed by 2,3,4,5-tetrahydropyridine-2,6-dicarboxylate N-succinyltransferase: HP15_1160.
* N-Succinyl-LL-2,6-diaminoheptanedioate <=> N-Succinyl-2-L-amino-6-oxoheptanedioate. N-Succinyl-LL-2,6-diaminoheptanedioate + 2-Oxoglutarate <=> N-Succinyl-2-L-amino-6-oxoheptanedioate + L-Glutamate (R04475, EC 2.6.1.17). Catalysed by N-succinyldiaminopimelate aminotransferase: HP15_1162.
* 3-Sulfocatechol <=> 2-Hydroxymuconate. 3-Sulfocatechol + Oxygen + H2O <=> 2-Hydroxymuconate + Sulfite (R07795, EC 1.13.11.2). Catalysed by catechol 2,3-dioxygenase: HP15_1110, HP15_4031.
* Ethanol <=> Acetaldehyde. Ethanol + 2 Ferricytochrome c <=> 2 Ferrocytochrome c + Acetaldehyde + 2 H+ (R05198, EC 1.1.2.8). Catalysed by alcohol dehydrogenase (cytochrome c): HP15_3160, HP15_3164.
* 1,2-Dichloroethane <=> 2-Chloroethanol. 1,2-Dichloroethane + H2O <=> 2-Chloroethanol + Hydrochloric acid (R05284, EC 3.8.1.5). Catalysed by haloalkane dehalogenase: HP15_2669, dhmA (HP15_590).
* 2-Chloroethanol <=> Chloroacetaldehyde. 2-Chloroethanol + 2 Ferricytochrome c <=> Chloroacetaldehyde + 2 Ferrocytochrome c + 2 H+ (R05285, EC 1.1.2.8). Catalysed by alcohol dehydrogenase (cytochrome c): HP15_3160, HP15_3164.
* Chloroacetaldehyde <=> Chloroacetic acid. Chloroacetaldehyde + NAD+ + H2O <=> Chloroacetic acid + NADH + H+ (R05286, EC 1.2.1.3). Catalysed by aldehyde dehydrogenase (NAD+): HP15_3945.
* Chloroacetic acid <=> Glycolate. Chloroacetic acid + H2O <=> Glycolate + Hydrochloric acid (R05287, EC 3.8.1.2). Catalysed by 2-haloacid dehalogenase: HP15_3561.
* trans-1,3-Dichloropropene <=> trans-3-Chloro-2-propene-1-ol. trans-1,3-Dichloropropene + H2O <=> trans-3-Chloro-2-propene-1-ol + Hydrochloric acid (R05367, EC 3.8.1.5). Catalysed by haloalkane dehalogenase: HP15_2669, dhmA.
* trans-3-Chloro-2-propene-1-ol <=> trans-3-Chloroallyl aldehyde. trans-3-Chloro-2-propene-1-ol + NAD+ <=> trans-3-Chloroallyl aldehyde + NADH + H+ (R05233, EC 1.1.1.1). Catalysed by alcohol dehydrogenase: HP15_1388; S-(hydroxymethyl)glutathione dehydrogenase / alcohol dehydrogenase: HP15_4017.
* trans-3-Chloroallyl aldehyde <=> trans-3-Chloroacrylic acid. trans-3-Chloroallyl aldehyde + H2O <=> trans-3-Chloroacrylic acid + 2 H+ (R05237, EC 1.2.1.3). Catalysed by aldehyde dehydrogenase (NAD+): HP15_3945.
* cis-1,3-Dichloropropene <=> cis-3-Chloro-2-propene-1-ol. cis-1,3-Dichloropropene + H2O <=> cis-3-Chloro-2-propene-1-ol + Hydrochloric acid (R05368, EC 3.8.1.5). Catalysed by haloalkane dehalogenase: HP15_2669, dhmA.
* cis-3-Chloro-2-propene-1-ol <=> cis-3-Chloroallyl aldehyde. cis-3-Chloro-2-propene-1-ol + NAD+ <=> cis-3-Chloroallyl aldehyde + NADH + H+ (R05234, EC 1.1.1.1). Catalysed by alcohol dehydrogenase: HP15_1388; S-(hydroxymethyl)glutathione dehydrogenase / alcohol dehydrogenase: HP15_4017.
* cis-3-Chloroallyl aldehyde <=> cis-3-Chloroacrylic acid. cis-3-Chloroallyl aldehyde + H2O <=> cis-3-Chloroacrylic acid + 2 H+ (R05238, EC 1.2.1.3). Catalysed by aldehyde dehydrogenase (NAD+): HP15_3945.
* 1,3,4,6-Tetrachloro-1,4-cyclohexadiene <=> 2,4,5-Trichloro-2,5-cyclohexadiene-1-ol. 1,3,4,6-Tetrachloro-1,4-cyclohexadiene + H2O <=> 2,4,5-Trichloro-2,5-cyclohexadiene-1-ol + Hydrochloric acid (R05369, EC 3.8.1.5). Catalysed by haloalkane dehalogenase: HP15_2669, dhmA.
* 2,4,5-Trichloro-2,5-cyclohexadiene-1-ol <=> 2,5-Dichloro-2,5-cyclohexadiene-1,4-diol. 2,4,5-Trichloro-2,5-cyclohexadiene-1-ol + H2O <=> 2,5-Dichloro-2,5-cyclohexadiene-1,4-diol + Hydrochloric acid (R05370, EC 3.8.1.5). Catalysed by haloalkane dehalogenase: HP15_2669, dhmA.
* 3-Vinylcatechol <=> 2-Hydroxy-6-oxoocta-2,4,7-trienoate. 3-Vinylcatechol + Oxygen <=> 2-Hydroxy-6-oxoocta-2,4,7-trienoate (R05404, EC 1.13.11.2). Catalysed by catechol 2,3-dioxygenase: HP15_1110, HP15_4031.
* 2-Hydroxy-6-oxoocta-2,4,7-trienoate <=> 2-Hydroxy-2,4-pentadienoate + Acrylic acid. 2-Hydroxy-6-oxoocta-2,4,7-trienoate + H2O <=> 2-Hydroxy-2,4-pentadienoate + Acrylic acid (R05362, EC 3.7.1.9). Catalysed by 2-hydroxymuconate-semialdehyde hydrolase: dmpD, xylF.
* Benzoylacetyl-CoA <=> Benzoyl-CoA. Benzoylacetyl-CoA + CoA <=> Benzoyl-CoA + Acetyl-CoA (R05506, EC 2.3.1.16). Catalysed by acetyl-CoA acyltransferase: HP15_1513, HP15_49.
* Phenylpropanoate <=> cis-3-(Carboxy-ethyl)-3,5-cyclo-hexadiene-1,2-diol. Phenylpropanoate + Oxygen + NADH + H+ <=> cis-3-(Carboxy-ethyl)-3,5-cyclo-hexadiene-1,2-diol + NAD+ (R06782, EC 1.14.12.19). Catalysed by 3-phenylpropionate/trans-cinnamate dioxygenase ferredoxin reductase component: HP15_27.
* 4-Chlorocatechol <=> 5-Chloro-2-hydroxymuconic semialdehyde. 4-Chlorocatechol + Oxygen <=> 5-Chloro-2-hydroxymuconic semialdehyde (R05406, EC 1.13.11.2). Catalysed by catechol 2,3-dioxygenase: HP15_1110, HP15_4031.
* Urea-1-carboxylate <=> CO2. Urea-1-carboxylate + H2O <=> 2 CO2 + 2 Ammonia (R00005, EC 3.5.1.54). Catalysed by allophanate hydrolase: HP15_2883.
* (4S,7R)-4-Isopropenyl-7-methyl-2-oxo-oxepanone <=> (3S)-6-Hydroxy-3-isopropenyl-heptanoate. (4S,7R)-4-Isopropenyl-7-methyl-2-oxo-oxepanone + H2O <=> (3S)-6-Hydroxy-3-isopropenyl-heptanoate (R06392, EC 3.1.1.83). Catalysed by epsilon-lactone hydrolase: HP15_2557, HP15_877.
* 1-Hydroxymethylnaphthalene <=> 1-Naphthaldehyde. 1-Hydroxymethylnaphthalene + NAD+ <=> 1-Naphthaldehyde + NADH + H+ (R06917, EC 1.1.1.1). Catalysed by alcohol dehydrogenase: HP15_1388; S-(hydroxymethyl)glutathione dehydrogenase / alcohol dehydrogenase: HP15_4017.
* (2-Naphthyl)methanol <=> 2-Naphthaldehyde. (2-Naphthyl)methanol + NAD+ <=> 2-Naphthaldehyde + NADH + H+ (R06927, EC 1.1.1.1). Catalysed by alcohol dehydrogenase: HP15_1388; S-(hydroxymethyl)glutathione dehydrogenase / alcohol dehydrogenase: HP15_4017.
* 2-Phenylacetamide <=> Phenylacetic acid. 2-Phenylacetamide + H2O <=> Phenylacetic acid + Ammonia (R02540, EC 3.5.1.4). Catalysed by amidase: nylA, HP15_2343, HP15_3653, HP15_3893.
* beta-1,2,3,4,5,6-Hexachlorocyclohexane <=> beta-2,3,4,5,6-Pentachlorocyclohexanol. beta-1,2,3,4,5,6-Hexachlorocyclohexane + H2O <=> beta-2,3,4,5,6-Pentachlorocyclohexanol + Hydrochloric acid (R07669, EC 3.8.1.5). Catalysed by haloalkane dehalogenase: HP15_2669, dhmA.
* beta-2,3,4,5,6-Pentachlorocyclohexanol <=> beta-2,3,5,6-Tetrachloro-1,4-cyclohexanediol. beta-2,3,4,5,6-Pentachlorocyclohexanol + H2O <=> beta-2,3,5,6-Tetrachloro-1,4-cyclohexanediol + Hydrochloric acid (R07670, EC 3.8.1.5). Catalysed by haloalkane dehalogenase: HP15_2669, dhmA.
* Thiobenzamide <=> Thiobenzamide S-oxide. Thiobenzamide + Oxygen + NADPH + H+ <=> Thiobenzamide S-oxide + NADP+ + H2O (R07836, EC 1.14.13.-). Catalysed by monooxygenase: HP15_3612.
* Thiobenzamide S-oxide <=> Thiobenzamide S,S-dioxide. Thiobenzamide S-oxide + NADPH + H+ + Oxygen <=> Thiobenzamide S,S-dioxide + NADP+ + H2O (R07837, EC 1.14.13.-). Catalysed by monooxygenase: HP15_3612.
* Benzamide <=> Benzoate. Benzamide + H2O <=> Benzoate + Ammonia (R05590, EC 3.5.1.4). Catalysed by amidase: nylA, HP15_2343, HP15_3653, HP15_3893.
* Links (R)-(+)-Citronellal and Citronellate. (R)-(+)-Citronellal + NAD+ + H2O <=> Citronellate + NADH + H+ (R08087, EC 1.2.1.-). Catalysed by citronellol/citronellal dehydrogenase: HP15_2537; citronellol/citronellal dehydrogenase: HP15_2543.
* Citronellate <=> Citronellyl-CoA. Citronellate + CoA + ATP <=> Citronellyl-CoA + AMP + Diphosphate (R08088, EC 6.2.1.-). Catalysed by citronellyl-CoA synthetase: slc27A2 (HP15_2544).
* Citronellyl-CoA <=> Geranoyl-CoA. Citronellyl-CoA + Acceptor <=> Geranoyl-CoA + Reduced acceptor (R08089, EC 1.3.99.-). Catalysed by citronellyl-CoA dehydrogenase: HP15_2539.
* Links (S)-(-)-Citronellal and Citronellate. (S)-(-)-Citronellal + NAD+ + H2O <=> Citronellate + NADH + H+ (R08096, EC 1.2.1.-). Catalysed by citronellol/citronellal dehydrogenase: HP15_2537; citronellol/citronellal dehydrogenase: HP15_2543.
* 2-Fluorobenzoate <=> 2-Fluorocyclohexadiene-cis,cis-1,2-diol-1-carboxylate. 2-Fluorobenzoate + NADH + H+ + Oxygen <=> 2-Fluorocyclohexadiene-cis,cis-1,2-diol-1-carboxylate + NAD+ (R08100, EC 1.14.12.10). Catalysed by benzoate/toluate 1,2-dioxygenase subunit alpha: HP15_1106; benzoate/toluate 1,2-dioxygenase reductase component: HP15_1107.
* 2-Fluorobenzoate <=> 6-Fluorocyclohexadiene-cis,cis-1,2-diol-1-carboxylate. 2-Fluorobenzoate + NADH + H+ + Oxygen <=> 6-Fluorocyclohexadiene-cis,cis-1,2-diol-1-carboxylate + NAD+ (R08101, EC 1.14.12.10). Catalysed by benzoate/toluate 1,2-dioxygenase subunit alpha: HP15_1106; benzoate/toluate 1,2-dioxygenase reductase component: HP15_1107.
* 3-Fluorobenzoate <=> 3-Fluorocyclohexadiene-cis,cis-1,2-diol-1-carboxylate. 3-Fluorobenzoate + NADH + Oxygen + H+ <=> 3-Fluorocyclohexadiene-cis,cis-1,2-diol-1-carboxylate + NAD+ (R08108, EC 1.14.12.10). Catalysed by benzoate/toluate 1,2-dioxygenase subunit alpha: HP15_1106; benzoate/toluate 1,2-dioxygenase reductase component: HP15_1107.
* 3-Fluorocyclohexadiene-cis,cis-1,2-diol-1-carboxylate <=> 3-Fluorocatechol. 3-Fluorocyclohexadiene-cis,cis-1,2-diol-1-carboxylate + NAD+ <=> 3-Fluorocatechol + NADH + CO2 + H+ (R08111, EC 1.3.1.25). Catalysed by dihydroxycyclohexadiene carboxylate dehydrogenase: HP15_1108.
* 3-Fluorobenzoate <=> 5-Fluorocyclohexadiene-cis,cis-1,2-diol-1-carboxylate. 3-Fluorobenzoate + NADH + H+ + Oxygen <=> 5-Fluorocyclohexadiene-cis,cis-1,2-diol-1-carboxylate + NAD+ (R08109, EC 1.14.12.10). Catalysed by benzoate/toluate 1,2-dioxygenase subunit alpha: HP15_1106; benzoate/toluate 1,2-dioxygenase reductase component: HP15_1107.
* 5-Fluorocyclohexadiene-cis,cis-1,2-diol-1-carboxylate <=> 4-Fluorocatechol. 5-Fluorocyclohexadiene-cis,cis-1,2-diol-1-carboxylate + NAD+ <=> 4-Fluorocatechol + NADH + CO2 + H+ (R08112, EC 1.3.1.25). Catalysed by dihydroxycyclohexadiene carboxylate dehydrogenase: HP15_1108.
* 4-Fluorobenzoate <=> 4-Fluorocyclohexadiene-cis,cis-1,2-diol-1-carboxylate. 4-Fluorobenzoate + NADH + H+ + Oxygen <=> 4-Fluorocyclohexadiene-cis,cis-1,2-diol-1-carboxylate + NAD+ (R08110, EC 1.14.12.10). Catalysed by benzoate/toluate 1,2-dioxygenase subunit alpha: HP15_1106; benzoate/toluate 1,2-dioxygenase reductase component: HP15_1107.
* 4-Fluorocyclohexadiene-cis,cis-1,2-diol-1-carboxylate <=> 4-Fluorocatechol. 4-Fluorocyclohexadiene-cis,cis-1,2-diol-1-carboxylate + NAD+ <=> 4-Fluorocatechol + NADH + CO2 + H+ (R08113, EC 1.3.1.25). Catalysed by dihydroxycyclohexadiene carboxylate dehydrogenase: HP15_1108.
* Links beta-Citronellol and (R)-(+)-Citronellal. beta-Citronellol + NAD+ <=> (R)-(+)-Citronellal + NADH + H+ (R10125, EC 1.1.1.-). Catalysed by citronellol/citronellal dehydrogenase: HP15_2537; citronellol/citronellal dehydrogenase: HP15_2543.
* Links (-)-Citronellol and (S)-(-)-Citronellal. (-)-Citronellol + NAD+ <=> (S)-(-)-Citronellal + NADH + H+ (R10126, EC 1.1.1.-). Catalysed by citronellol/citronellal dehydrogenase: HP15_2537; citronellol/citronellal dehydrogenase: HP15_2543.
* 3,24-Dioxocholest-4-en-26-oyl-CoA <=> 3-Oxochol-4-en-24-oyl-CoA. 3,24-Dioxocholest-4-en-26-oyl-CoA + CoA <=> 3-Oxochol-4-en-24-oyl-CoA + Propanoyl-CoA (R13467, EC 2.3.1.16). Catalysed by acetyl-CoA acyltransferase: HP15_1513, HP15_49.
* 3,22-Dioxochol-4-en-24-oyl-CoA <=> 3-Oxopregnene-20-carboxyl-CoA. 3,22-Dioxochol-4-en-24-oyl-CoA + CoA <=> 3-Oxopregnene-20-carboxyl-CoA + Acetyl-CoA (R13471, EC 2.3.1.16). Catalysed by acetyl-CoA acyltransferase: HP15_1513, HP15_49.
* 3-[(3aS,4S,5R,7aS)-5-Hydroxy-7a-methyl-1-oxooctahydro-1H-inden-4-yl]-3-oxopropanoyl-CoA <=> (3aS,4S,5R,7aS)-5-Hydroxy-7a-methyl-1-oxooctahydro-1H-indene-4-carboxyl-CoA + Acetyl-CoA. 3-[(3aS,4S,5R,7aS)-5-Hydroxy-7a-methyl-1-oxooctahydro-1H-inden-4-yl]-3-oxopropanoyl-CoA + CoA <=> (3aS,4S,5R,7aS)-5-Hydroxy-7a-methyl-1-oxooctahydro-1H-indene-4-carboxyl-CoA + Acetyl-CoA (R13479, EC 2.3.1.16). Catalysed by acetyl-CoA acyltransferase: HP15_1513, HP15_49.
* 9-Carboxy-6-methyl-3,7-dioxononanoyl-CoA <=> 7-Carboxy-4-methyl-5-oxoheptanoyl-CoA. 9-Carboxy-6-methyl-3,7-dioxononanoyl-CoA + CoA <=> 7-Carboxy-4-methyl-5-oxoheptanoyl-CoA + Acetyl-CoA (R13483, EC 2.3.1.16). Catalysed by acetyl-CoA acyltransferase: HP15_1513, HP15_49.
* Guanidine <=> Carboxyguanidine. ATP + Guanidine + HCO3- <=> ADP + Orthophosphate + Carboxyguanidine (R13626, EC 6.3.4.26). Catalysed by urea/guanidine carboxylase: HP15_3149.
* Carboxyguanidine <=> Urea-1-carboxylate. Carboxyguanidine + H2O <=> Urea-1-carboxylate + Ammonia (R13628, EC 3.5.1.140). Catalysed by carboxyguanidine deiminase: HP15_3146; carboxyguanidine deiminase: HP15_3147.

[Other genes on the map]
* HP15_1138: alpha-methylacyl-CoA racemase [K01796; EC 5.1.99.4]
* fdxB (HP15_p187g149): 2Fe-2S ferredoxin [K04755]

Name of this pathway: Microbial metabolism in diverse environments - Marinobacter adhaerens
KEGG pathway mad01120

[Modules complete in this genome]
* Ectoine biosynthesis, aspartate => ectoine (M00033)
* Pentose phosphate pathway, non-oxidative phase, fructose-6P => ribose-5P (M00007)
* Entner-Doudoroff pathway, glucose-6P => glyceraldehyde-3P + pyruvate (M00008)
* Benzene degradation, benzene => catechol (M00548)
* Catechol meta-cleavage, catechol => acetyl-CoA / 4-methylcatechol => propanoyl-CoA (M00569)
* Phosphate acetyltransferase-acetate kinase pathway, acetyl-CoA => acetate (M00579)
* Methylcitrate cycle (M00982)

[Related pathways]
* Glycolysis / Gluconeogenesis; Citrate cycle (TCA cycle); Pentose phosphate pathway; Fructose and mannose metabolism; Ascorbate and aldarate metabolism; Purine metabolism; Glycine, serine and threonine metabolism; Lysine biosynthesis; Lysine degradation; Tyrosine metabolism; Phenylalanine metabolism; Chlorocyclohexane and chlorobenzene degradation; Benzoate degradation; Fluorobenzoate degradation; Inositol phosphate metabolism; Pyruvate metabolism; Dioxin degradation; Xylene degradation; Toluene degradation; Chloroalkane and chloroalkene degradation; Naphthalene degradation; Aminobenzoate degradation; Glyoxylate and dicarboxylate metabolism; Styrene degradation; Methane metabolism; Vitamin B6 metabolism; Nicotinate and nicotinamide metabolism; Atrazine degradation; Limonene degradation; Pinene, camphor and geraniol degradation; Nitrogen metabolism; Sulfur metabolism; Caprolactam degradation
